# Tyrosine metabolism - Sinorhizobium fredii USDA 257
KEGG pathway sfd00350
Organism: Sinorhizobium fredii USDA 257 (Prokaryotes > Bacteria > Alphaproteobacteria > Sinorhizobium)
Derived from the reference map by orthology, which does not show that the pathway is active here.
Class: Metabolism > Amino acid metabolism

Tyrosine degradation, tyrosine => homogentisate (module M00044, complete in this genome)
1. L-Tyrosine <=> 3-(4-Hydroxyphenyl)pyruvate. L-Tyrosine + 2-Oxoglutarate <=> 3-(4-Hydroxyphenyl)pyruvate + L-Glutamate (R00734, EC 2.6.1.1, 2.6.1.57, 2.6.1.9). Catalysed by aspartate aminotransferase: aatB1 (USDA257_c25450), aatA (USDA257_c46530), aatB2 (USDA257_c58050); histidinol-phosphate aminotransferase: hisC1 (USDA257_c07800), hisC2 (USDA257_c50700), hisC3 (USDA257_c57070); aromatic-amino-acid transaminase: tatA2 (USDA257_c61570).
2. 3-(4-Hydroxyphenyl)pyruvate => Homogentisate. 3-(4-Hydroxyphenyl)pyruvate + Oxygen <=> Homogentisate + CO2 (R02521, EC 1.13.11.27). Catalysed by 4-hydroxyphenylpyruvate dioxygenase: hpd (USDA257_c54160).
3. Homogentisate => 4-Maleylacetoacetate. Homogentisate + Oxygen <=> 4-Maleylacetoacetate (R02519, EC 1.13.11.5). Catalysed by homogentisate 1,2-dioxygenase: hmgA (USDA257_c54130).
4. 4-Maleylacetoacetate <=> 4-Fumarylacetoacetate (R03181, EC 5.2.1.2). Catalysed by maleylacetoacetate isomerase: maiA (USDA257_c54110).
5. 4-Fumarylacetoacetate => Acetoacetate + Fumarate. Acetoacetate + Fumarate <=> 4-Fumarylacetoacetate + H2O (R01364, EC 3.7.1.2). Catalysed by fumarylacetoacetate (FAA) hydrolase: USDA257_c54120.

Further reactions
3-Fumarylpyruvate => Pyruvate + Fumarate. 3-Fumarylpyruvate + H2O <=> Fumarate + Pyruvate (R01085, EC 3.7.1.20). Catalysed by fumarylpyruvate hydrolase: USDA257_c41840.
2-Hydroxyhepta-2,4-dienedioate => 2,4-Dihydroxyhept-2-enedioate. 2-Hydroxyhepta-2,4-dienedioate + H2O <=> 2,4-Dihydroxyhept-2-enedioate (R06897, EC 4.2.1.-). Catalysed by 2-oxo-hept-3-ene-1,7-dioate hydratase: USDA257_c56400.
2,4-Dihydroxyhept-2-enedioate => Succinate semialdehyde. Succinate semialdehyde + Pyruvate <=> 2,4-Dihydroxyhept-2-enedioate (R01647, EC 4.1.2.52). Catalysed by 4-hydroxy-2-oxoheptanedioate aldolase: garL (USDA257_c21200), USDA257_c56410, hpcH (USDA257_c58740).
Succinate semialdehyde => Succinate. Succinate semialdehyde + NAD+ + H2O <=> Succinate + NADH + H+ (R00713, EC 1.2.1.16). Catalysed by succinate-semialdehyde dehydrogenase / glutarate-semialdehyde dehydrogenase: gabD1 (USDA257_c02450), gabD2 (USDA257_c10560), gabD4 (USDA257_c17560), gabD5 (USDA257_c29970), gabD8 (USDA257_c58730).
Succinate semialdehyde => Succinate. Succinate semialdehyde + NADP+ + H2O <=> Succinate + NADPH + H+ (R00714, EC 1.2.1.16, 1.2.1.79). Catalysed by succinate-semialdehyde dehydrogenase / glutarate-semialdehyde dehydrogenase: gabD1, gabD2, gabD4, gabD5, gabD8.
2-Oxohept-3-enedioate => 2,4-Dihydroxyhept-2-enedioate. 2-Oxohept-3-enedioate + H2O <=> 2,4-Dihydroxyhept-2-enedioate (R04132, EC 4.2.1.-). Catalysed by 2-oxo-hept-3-ene-1,7-dioate hydratase: USDA257_c56400.
3,4-Dihydroxyphenylethyleneglycol <=> 3,4-Dihydroxymandelaldehyde. 3,4-Dihydroxyphenylethyleneglycol + NAD+ <=> 3,4-Dihydroxymandelaldehyde + NADH + H+ (R04880, EC 1.1.1.1). Catalysed by alcohol dehydrogenase: adhT (USDA257_c06990); S-(hydroxymethyl)glutathione dehydrogenase / alcohol dehydrogenase: adhI1 (USDA257_c26150), adhI2 (USDA257_c30920), adhI3 (USDA257_c54280); alcohol dehydrogenase, propanol-preferring: adhT (USDA257_c06990), adhA (USDA257_c38320).

Compounds on the reference map, across all species
Pyruvate; Succinate; L-Tyrosine; Fumarate; Phenol; Acetoacetate; Succinate semialdehyde; 3,4-Dihydroxy-L-phenylalanine; Tyramine; Hydroquinone; Homogentisate; L-Noradrenaline; 2,5-Dihydroxybenzoate; 4-Hydroxyphenylacetate; L-Adrenaline; 4-Coumarate; Dopaquinone; 4-Maleylacetoacetate; 3,5-Diiodo-L-tyrosine; 4-Fumarylacetoacetate; 3,4-Dihydroxyphenylacetate; 3-(4-Hydroxyphenyl)pyruvate; Maleic acid; L-Dopachrome; Thyroxine; Rosmarinate; Maleylpyruvate; N-Methyltyramine; Triiodothyronine; 3-Fumarylpyruvate; 3-Iodo-L-tyrosine; 2-Oxohept-3-enedioate; 4-Chlorophenylacetate; Dopamine; 4-Hydroxyphenylacetaldehyde; (R)-3-(4-Hydroxyphenyl)lactate; 3,4-Dihydroxyphenylacetaldehyde; 3-(3,4-Dihydroxyphenyl)pyruvate; 5-Carboxy-2-oxohept-3-enedioate; 5,6-Dihydroxyindole-2-carboxylate; 5-Carboxymethyl-2-hydroxymuconate; 3-Amino-3-(4-hydroxyphenyl)propanoate; 2-Hydroxy-5-carboxymethylmuconate semialdehyde; 4-(L-Alanin-3-yl)-2-hydroxy-cis,cis-muconate 6-semialdehyde; 5-(L-Alanin-3-yl)-2-hydroxy-cis,cis-muconate 6-semialdehyde; 4-Hydroxyphenylacetyl-CoA; 2-Hydroxy-3-(4-hydroxyphenyl)propenoate; 3,4-Dihydroxyphenylethyleneglycol; 3,4-Dihydroxymandelaldehyde; 5,6-Dihydroxyindole; Indole-5,6-quinone; 3,4-Dihydroxymandelate; 3-Methoxy-4-hydroxyphenylacetaldehyde; Homovanillate; 3-Methoxy-4-hydroxyphenylglycolaldehyde; 3-Methoxy-4-hydroxymandelate; Gentisate aldehyde; 3-Methoxytyramine; L-Metanephrine; L-Normetanephrine; 3-Hydroxyphenylacetate; 3-Methoxy-4-hydroxyphenylethyleneglycol; 4-Hydroxyphenylacetylglutamic acid; p-Hydroxyphenylacetylglycine; 2-Hydroxyhepta-2,4-dienedioate; 2-Carboxy-2,3-dihydro-5,6-dihydroxyindole; 4-Hydroxyphenylethanol; Salidroside; Stizolobate; Stizolobinate; Hordenine; 2,4-Dihydroxyhept-2-enedioate; 3,4-Dihydroxyphenylpropanoate; Cysteinyldopa; Phaeomelanin; Eumelanin; 5,6-Indolequinone-2-carboxylic acid; (R)-3-(3,4-Dihydroxyphenyl)lactate; Atromentin

Modules complete in this genome
Tyrosine degradation, tyrosine => homogentisate (M00044)

Related pathways
Citrate cycle (TCA cycle); Phenylalanine metabolism; Phenylalanine, tyrosine and tryptophan biosynthesis; Pyruvate metabolism; Dioxin degradation; Butanoate metabolism
